Lactobacillus taiwanensis strain 111o (Tjmoutinho/Lactobacillus): Glutathione metabolism
Organism: Lactobacillus taiwanensis
3 reactions and 3 genes.
The model file names no subsystems; reactions are grouped by the subsystem or pathway that their identifiers have in BiGG, VMH, KEGG or MetaCyc, so a group may be only a fragment of its pathway.

reaction | equation | compartment | EC | gene rule | PMID
rxn00650_c: L-cysteinylglycine dipeptidase | H2O + Cys-Gly <-> Glycine + L-Cysteine | cytosol | 3.4.11.1, 3.4.11.2, 3.4.11.23 | 508451_._17_._peg_._162 or 508451_._17_._peg_._263 | -
rxn00350_c: glutathione gamma-glutamylaminopeptidase | L-Glutamate + Cys-Gly -> H2O + GSH | cytosol | 2.3.2.2, 3.4.19.13 | - | -
rxn06060_c: Thiosulfate:thiol sulfurtransferase | 2 GSH + H2S2O3 <-> H+ + Sulfite + Oxidized glutathione + H2S | cytosol | 2.8.1.3 | 508451_._17_._peg_._1808 | -